Path2Models BMID000000142764: Valine, leucine and isoleucine biosynthesis
Organism: Chlamydia trachomatis serovar E (strain E/11023)
7 reactions and 2 genes.
The model assigns no subsystems; reactions are grouped by the KEGG pathway of their KEGG reaction, so a group may be only a fragment of its pathway. Arrows are two-way because the pipeline did not curate directions.

1. L-Valine:pyruvate aminotransferase (MNXR5342_i), EC 2.6.1.66
   3-methyl-2-oxobutanoate + L-alanine zwitterion <-> L-valine zwitterion + pyruvate  (intracellular)
   Genes: E11023_04090

2. L-Valine:NAD+ oxidoreductase(deaminating) (MNXR14818_i), EC 1.4.1.23, 1.4.1.9
   H(+) + NADH(2-) + NH4(+) + 3-methyl-2-oxobutanoate <-> L-valine zwitterion + H2O + NAD(+)  (intracellular)
   Genes: E11023_04090

3. L-leucine:NAD+ oxidoreductase (deaminating) (MNXR5732_i), EC 1.4.1.9
   H(+) + NADH(2-) + NH4(+) + 4-methyl-2-oxopentanoate <-> L-leucine zwitterion + H2O + NAD(+)  (intracellular)
   Genes: E11023_04090 or MetaCyc_GJU4_822_MONOMER

4. L-Leucine:2-oxoglutarate aminotransferase (MNXR31792_i), EC 2.6.1.42, 2.6.1.6, 2.6.1.67
   4-methyl-2-oxopentanoate + L-glutamate <-> L-leucine zwitterion + 2-oxoglutarate  (intracellular)
   Genes: E11023_04090

5. L-Valine:2-oxoglutarate aminotransferase (MNXR32586_i), EC 2.6.1.42, 2.6.1.6
   3-methyl-2-oxobutanoate + L-glutamate <-> L-valine zwitterion + 2-oxoglutarate  (intracellular)
   Genes: E11023_04090

6. L-Isoleucine:2-oxoglutarate aminotransferase (MNXR31743_i), EC 2.6.1.42, 2.6.1.67
   2-oxoglutarate + L-isoleucine zwitterion <-> (S)-3-methyl-2-oxovalerate + L-glutamate  (intracellular)
   Genes: E11023_04090

7. L-Isoleucine:NAD+ oxidoreductase(deaminating) (MNXR14982_i), EC 1.4.1.9
   H2O + L-isoleucine zwitterion + NAD(+) <-> H(+) + NADH(2-) + NH4(+) + (S)-3-methyl-2-oxovalerate  (intracellular)
   Genes: E11023_04090